Methionine and cysteine metabolism in Escherichia coli P0304816 12
Subsystem of AGORA2 Escherichia coli P0304816 12, a genome-scale metabolic model of Escherichia coli P0304816 12, version 2.01. It holds 20 reactions and 21 genes.

- 5 Methyltetrahydropteroyltri L glutamate + S-Adenosyl-L-homocysteine + H+ <=> S-Adenosyl-L-methionine + Tetrahydropteroyltri L glutamate in the cytosol. Methyltransferase (EC 2.1.1.-), encoded by ECP030481612_RS21160. MetaNetX MNXR29256.
- S-Adenosyl-L-homocysteine + H2O <=> Adenine + S-Ribosyl-L-homocysteine in the cytosol. S-adenosylhomocysteine nucleosidase reversible (EC 3.2.2.9), encoded by ECP030481612_RS00620 and ECP030481612_RS00620. MetaNetX MNXR579.
- S-Ribosyl-L-homocysteine => 4,5-dihydroxy-2,3-pentanedione + L-homocysteine in the cytosol. S-ribosylhomocysteine cleavage enzyme (EC 4.4.1.21), encoded by ECP030481612_RS14320. MetaNetX MNXR4623.
- L-homocysteine + L-serine => L-cystathionine + H2O in the cytosol. Cystathionine Beta-Synthase (EC 4.2.1.22), encoded by 1116188.3.2527_5.peg or 1116188.3.2533_5.peg. Rhea 10115; KEGG R01290; MetaNetX MNXR97019.
- L-cystathionine + H2O => L-homocysteine + Ammonium + Pyruvate in the cytosol. cystathionine b-lyase (EC 4.4.1.8), encoded by 1116188.3.3189_18.peg. MetaNetX MNXR93712.
- 5-Methyltetrahydrofolate + L-homocysteine => H+ + L-methionine + 5,6,7,8-Tetrahydrofolate in the cytosol. Methionine Synthase (EC 2.1.1.13), encoded by 1116188.3.4352.peg. Rhea 11175; KEGG R00946; MetaNetX MNXR101481.
- ATP + H2O + L-methionine => S-Adenosyl-L-methionine + phosphate + Diphosphate in the cytosol. Methionine Adenosyltransferase (EC 2.5.1.6), encoded by ECP030481612_RS15850. Rhea 21083; KEGG R00177; MetaNetX MNXR101407.
- L-Methionine Sulfoxide + Reduced thioredoxin <=> H2O + L-methionine + Oxidized thioredoxin in the cytosol. L-methionine-S-oxide reductase, reversible (EC 1.8.4.13, 1.8.4.14), encoded by ECP030481612_RS23265. MetaNetX MNXR83306.
- O-Acetyl-L-serine + Reduced thioredoxin + thiosulfate(2-) <=> Acetate + L-cysteine + H+ + Sulfite + Oxidized thioredoxin in the cytosol. cysteine synthase (Thiosulfate) (EC 2.5.1.47), encoded by ECP030481612_RS12930. MetaNetX MNXR82091.
- L-cysteine + H2O => Hydrogen sulfide + Ammonium + Pyruvate in the cytosol. Cysteine Desulfhydrase (EC 4.4.1.1), encoded by ECP030481612_RS16260. MetaNetX MNXR82085.
- O-Acetyl-L-serine + Hydrogen sulfide => Acetate + L-cysteine + H+ in the cytosol. cysteine synthase (EC 2.5.1.47), encoded by 1116188.3.2527_5.peg or 1116188.3.2533_5.peg. MetaNetX MNXR30965.
- O-Acetyl-L-homoserine + L-cysteine => Acetate + L-cystathionine + H+ in the cytosol. O-Acetyl-L-homoserine succinate-lyase (adding cysteine) (EC 2.5.1.48), encoded by 1116188.3.4277.peg. MetaNetX MNXR79604.
- L-cysteine + O-Succinyl-L-homoserine <=> L-cystathionine + H+ + Succinate in the cytosol. O-succinylhomoserine lyase reversible (EC 4.2.99.9), encoded by ECP030481612_RS21825. MetaNetX MNXR15065.
- H2O + O-Succinyl-L-homoserine <=> 2-Oxobutanoate + H+ + Ammonium + Succinate in the cytosol. O-succinylhomoserine lyase (elimination), reversible (EC 4.2.99.9), encoded by ECP030481612_RS21825. MetaNetX MNXR84197.
- 5 Methyltetrahydropteroyltri L glutamate + L-homocysteine => L-methionine + Tetrahydropteroyltri L glutamate in the cytosol. 5 methyltetrahydropteroyltriglutamate homocysteine S methyltransferase (EC 2.1.1.14), encoded by 1116188.3.4150_18.peg. MetaNetX MNXR7613.
- L-homoserine + Succinyl-CoA => CoA + O-Succinyl-L-homoserine in the cytosol. homoserine O-succinyltransferase (EC 2.3.1.46), encoded by 1116188.3.4345.peg. MetaNetX MNXR3051.
- Phosphoadenosine phosphosulfate + Reduced thioredoxin => 2 H+ + adenosine 3,5-bismonophosphate(4-) + Sulfite + Oxidized thioredoxin in the cytosol. RE3009C, encoded by unknown gene and ECP030481612_RS14735. MetaNetX MNXR83571.
- Acetyl-CoA + L-serine => O-Acetyl-L-serine + CoA in the cytosol. Serine acetyltransferase (EC 2.3.1.30), encoded by 1116188.3.3925_1.peg. MetaNetX MNXR4808.
- 2-keto-4-methylthiobutyrate + L-glutamate => 2-Oxoglutarate + L-methionine in the cytosol. 2-keto-4-methylthiobutyrate transamination (EC 2.6.1.5, 2.6.1.57), encoded by ECP030481612_RS02940. KEGG R07396; MetaNetX MNXR95923.
- L-serine => Ammonium + Pyruvate in the cytosol. L-Serine Ammonia-Lyase Ec:4.3.1.17, encoded by (ECP030481612_RS14915 or ECP030481612_RS08805 or ECP030481612_RS16795) and (ECP030481612_RS16795 or ECP030481612_RS14915 or ECP030481612_RS08805). MetaNetX MNXR84190.